One subsystem of iJL208 with inactive CHTNDAe (jclachance/iJL208), a genome-scale metabolic model of an organism or community that the file does not name: 64 reactions and 42 genes.

reaction | equation | compartment | EC | gene rule | PMID
Acetate transporter | Acetate [cytosol] <-> Acetate [extracellular space] | several | - | - | -
Adenine transport in via proton symport | Adenine [cytosol] + H+ [extracellular space] <-> Adenine [extracellular space] + H+ [cytosol] | several | - | nox [Mfl653] or Mfl413 or Mfl658 | -
L-arginine transport in via proton symport | L-Arginine [extracellular space] + H+ [extracellular space] -> L-Arginine [cytosol] + H+ [cytosol] | several | - | Mfl605 or (Mfl183 and Mfl184) | -
L-ascorbate transport via PEP:Pyr PTS | L-Ascorbate [extracellular space] + Phosphoenolpyruvate [cytosol] -> L-ascorbate-6-phosphate [cytosol] + Pyruvate [cytosol] | several | - | ulaA [Mfl643] and Mfl565 | -
L-asparagine transport in via proton symport | L-Asparagine [extracellular space] + H+ [extracellular space] -> L-Asparagine [cytosol] + H+ [cytosol] | several | - | Mfl605 or (Mfl183 and Mfl184) | -
Choline transport diffusion | Choline [cytosol] <-> Choline [extracellular space] | several | - | - | -
CO2 transporter via diffusion | CO2 [extracellular space] <-> CO2 [cytosol] | several | - | - | -
CoA transporter | CoA [extracellular space] <-> CoA [cytosol] | several | - | - | -
Dipeptide transport via ABC system (ala-asp) | L-alanyl-L-aspartate [extracellular space] + ATP [cytosol] + H2O [cytosol] -> ADP [cytosol] + L-alanyl-L-aspartate [cytosol] + H+ [cytosol] + Phosphate [cytosol] | several | - | Mfl094 and Mfl095 and Mfl096 and dppF [Mfl097] and Mfl098 | -
Dipeptide transport via ABC system (gly-glu) | ATP [cytosol] + glycyl-L-glutamic acid [extracellular space] + H2O [cytosol] -> ADP [cytosol] + glycyl-L-glutamic acid [cytosol] + H+ [cytosol] + Phosphate [cytosol] | several | - | Mfl094 and Mfl095 and Mfl096 and dppF [Mfl097] and Mfl098 | -
Dipeptide transport via ABC system (gly-met) | ATP [cytosol] + N-Glycyl-L-methionine [extracellular space] + H2O [cytosol] -> ADP [cytosol] + N-Glycyl-L-methionine [cytosol] + H+ [cytosol] + Phosphate [cytosol] | several | - | Mfl094 and Mfl095 and Mfl096 and dppF [Mfl097] and Mfl098 | -
Dipeptide transport via ABC system (met-ala) | ATP [cytosol] + H2O [cytosol] + met-L-ala-L [extracellular space] -> ADP [cytosol] + H+ [cytosol] + met-L-ala-L [cytosol] + Phosphate [cytosol] | several | - | Mfl094 and Mfl095 and Mfl096 and dppF [Mfl097] and Mfl098 | -
Dipeptide transport via ABC system (gly-asp) | ATP [cytosol] + N-glycyl-L-aspartic acid [extracellular space] + H2O [cytosol] -> ADP [cytosol] + N-glycyl-L-aspartic acid [cytosol] + H+ [cytosol] + Phosphate [cytosol] | several | - | Mfl094 and Mfl095 and Mfl096 and dppF [Mfl097] and Mfl098 | -
Dipeptide transport via ABC system (gly-pro-L) | ATP [cytosol] + L-Proline, 1-glycyl- [extracellular space] + H2O [cytosol] -> ADP [cytosol] + L-Proline, 1-glycyl- [cytosol] + H+ [cytosol] + Phosphate [cytosol] | several | - | Mfl094 and Mfl095 and Mfl096 and dppF [Mfl097] and Mfl098 | -
Dipeptide transport via ABC system (cgly) | ATP [cytosol] + Cys-Gly [extracellular space] + H2O [cytosol] -> ADP [cytosol] + Cys-Gly [cytosol] + H+ [cytosol] + Phosphate [cytosol] | several | - | Mfl094 and Mfl095 and Mfl096 and dppF [Mfl097] and Mfl098 | -
Dipeptide transport via ABC system (ala-gln) | ala-L-gln-L [extracellular space] + ATP [cytosol] + H2O [cytosol] -> ADP [cytosol] + ala-L-gln-L [cytosol] + H+ [cytosol] + Phosphate [cytosol] | several | - | Mfl094 and Mfl095 and Mfl096 and dppF [Mfl097] and Mfl098 | -
Dipeptide transport via ABC system (ala-glu) | ala-L-glu-L [extracellular space] + ATP [cytosol] + H2O [cytosol] -> ADP [cytosol] + ala-L-glu-L [cytosol] + H+ [cytosol] + Phosphate [cytosol] | several | - | Mfl094 and Mfl095 and Mfl096 and dppF [Mfl097] and Mfl098 | -
Dipeptide transport via ABC system (ala-gly) | L-alanylglycine [extracellular space] + ATP [cytosol] + H2O [cytosol] -> L-alanylglycine [cytosol] + ADP [cytosol] + H+ [cytosol] + Phosphate [cytosol] | several | - | Mfl094 and Mfl095 and Mfl096 and dppF [Mfl097] and Mfl098 | -
Dipeptide transport via ABC system (ala-his) | Alanylhistidine [extracellular space] + ATP [cytosol] + H2O [cytosol] -> ADP [cytosol] + Alanylhistidine [cytosol] + H+ [cytosol] + Phosphate [cytosol] | several | - | Mfl094 and Mfl095 and Mfl096 and dppF [Mfl097] and Mfl098 | -
Dipeptide transport via ABC system (ala-leu) | N-L-Alanyl-L-leucine [extracellular space] + ATP [cytosol] + H2O [cytosol] -> ADP [cytosol] + N-L-Alanyl-L-leucine [cytosol] + H+ [cytosol] + Phosphate [cytosol] | several | - | Mfl094 and Mfl095 and Mfl096 and dppF [Mfl097] and Mfl098 | -
Dipeptide transport via ABC system (ala-thr) | N-L-alanyl-L-threonine [extracellular space] + ATP [cytosol] + H2O [cytosol] -> ADP [cytosol] + N-L-alanyl-L-threonine [cytosol] + H+ [cytosol] + Phosphate [cytosol] | several | - | Mfl094 and Mfl095 and Mfl096 and dppF [Mfl097] and Mfl098 | -
Dipeptide transport via ABC system (gly-asn) | ATP [cytosol] + glycyl-L-asparagine [extracellular space] + H2O [cytosol] -> ADP [cytosol] + glycyl-L-asparagine [cytosol] + H+ [cytosol] + Phosphate [cytosol] | several | - | Mfl094 and Mfl095 and Mfl096 and dppF [Mfl097] and Mfl098 | -
Dipeptide transport via ABC system (gly-gln) | ATP [cytosol] + L-Glycylglutamine [extracellular space] + H2O [cytosol] -> ADP [cytosol] + L-Glycylglutamine [cytosol] + H+ [cytosol] + Phosphate [cytosol] | several | - | Mfl094 and Mfl095 and Mfl096 and dppF [Mfl097] and Mfl098 | -
folate transport via proton simport | Folate [extracellular space] + H+ [extracellular space] <-> Folate [cytosol] + H+ [cytosol] | several | - | Mfl061 and Mfl086 | -
Fructose transport via PEP:Pyr PTS (f6p generating) | D-Fructose [extracellular space] + Phosphoenolpyruvate [cytosol] -> D-Fructose 6-phosphate [cytosol] + Pyruvate [cytosol] | several | - | fruA [Mfl181] | -
D-glucosamine transport via PEP:Pyr PTS | D-Glucosamine [extracellular space] + Phosphoenolpyruvate [cytosol] -> D-Glucosamine 6-phosphate [cytosol] + Pyruvate [cytosol] | several | - | Mfl519 and Mfl565 | -
D-glucose transport via PEP:Pyr PTS | D-Glucose [extracellular space] + Phosphoenolpyruvate [cytosol] -> D-Glucose 6-phosphate [cytosol] + Pyruvate [cytosol] | several | - | (Mfl187 and Mfl565) or (ptsG_1 [Mfl214] and Mfl565) | -
Na+/glutamate symport | L-Glutamate [extracellular space] + Sodium [extracellular space] -> L-Glutamate [cytosol] + Sodium [cytosol] | several | - | Mfl652 | -
sn-Glycerol 3-phosphate transport via ABC system | ATP [cytosol] + Glycerol 3-phosphate [extracellular space] + H2O [cytosol] -> ADP [cytosol] + Glycerol 3-phosphate [cytosol] + H+ [cytosol] + Phosphate [cytosol] | several | 3.6.3.20 | ugpE [Mfl026] and Mfl023 and ugpC [Mfl024] and ugpA [Mfl025] | -
Guanine transport via proton symport | Guanine [cytosol] + H+ [extracellular space] <-> Guanine [extracellular space] + H+ [cytosol] | several | - | nox [Mfl653] or Mfl413 or Mfl658 | -
H2O transport via diffusion | H2O [extracellular space] <-> H2O [cytosol] | several | - | - | -
L-histidine transport in via proton symport | H+ [extracellular space] + L-Histidine [extracellular space] -> H+ [cytosol] + L-Histidine [cytosol] | several | - | Mfl605 or (Mfl183 and Mfl184) | -
L-isoleucine transport in via proton symport | H+ [extracellular space] + L-Isoleucine [extracellular space] -> H+ [cytosol] + L-Isoleucine [cytosol] | several | - | Mfl605 or (Mfl183 and Mfl184) | -
Myo-inositol transport | H+ [extracellular space] + Myo-Inositol [extracellular space] <-> H+ [cytosol] + Myo-Inositol [cytosol] | several | - | - | -
L-lysine transport out via proton antiport | H+ [extracellular space] + L-Lysine [cytosol] <-> H+ [cytosol] + L-Lysine [extracellular space] | several | - | - | -
L-lactate export via diffusion | L-Lactate [cytosol] <-> L-Lactate [extracellular space] | several | - | - | -
Malate exchange, diffusion | L-Malate [extracellular space] <-> L-Malate [cytosol] | several | - | Mfl378 | -
D-mannose transport via PEP:Pyr PTS | D-mannose [extracellular space] + Phosphoenolpyruvate [cytosol] -> D-Mannose 6-phosphate [cytosol] + Pyruvate [cytosol] | several | - | ptsG_1 [Mfl214] and Mfl565 | -
L-methionine transport via ABC system | ATP [cytosol] + H2O [cytosol] + L-Methionine [extracellular space] <-> ADP [cytosol] + H+ [cytosol] + L-Methionine [cytosol] + Phosphate [cytosol] | several | - | - | -
Nicotinamide transport in via proton symport | H+ [extracellular space] + Nicotinamide [extracellular space] <-> H+ [cytosol] + Nicotinamide [cytosol] | several | - | nox [Mfl653] or Mfl413 or Mfl658 | -
O2 transport by diffusion | Oxygen [extracellular space] <-> O2 [cytosol] | several | - | - | -
Octadecanoate (n-C18:0) transport | Octadecanoate (n-C18:0) [cytosol] <-> Octadecanoate (n-C18:0) [extracellular space] | several | - | degV [Mfl590] and degV [Mfl591] | -
L-phenylalanine transport in/out via proton symport | H+ [extracellular space] + L-Phenylalanine [extracellular space] <-> H+ [cytosol] + L-Phenylalanine [cytosol] | several | - | - | -
Phosphonate Transport abc | ATP [cytosol] + H2O [cytosol] + Phosphonate [extracellular space] -> ADP [cytosol] + H+ [cytosol] + Phosphate [cytosol] + Phosphonate [cytosol] | several | - | P29 [Mfl572] and Mfl571 | - Closed in the default model.
L-proline transport in via proton symport | H+ [extracellular space] + L-Proline [extracellular space] -> H+ [cytosol] + L-Proline [cytosol] | several | - | Mfl605 or (Mfl183 and Mfl184) | -
putrescine/ornithine antiporter | Ornithine [cytosol] + Putrescine [extracellular space] <-> Ornithine [extracellular space] + Putrescine [cytosol] | several | - | Mfl664 | -
putrescine transport via ABC system | ATP [cytosol] + H2O [cytosol] + Putrescine [extracellular space] -> ADP [cytosol] + H+ [cytosol] + Phosphate [cytosol] + Putrescine [cytosol] | several | 3.6.3.31 | Mfl509 and potB [Mfl510] and Mfl511 | -
riboflavin transport in via proton symport | H+ [extracellular space] + Riboflavin [extracellular space] -> H+ [cytosol] + Riboflavin [cytosol] | several | - | Mfl576 | -
D-ribose transport via ABC system | ATP [cytosol] + H2O [cytosol] + D-Ribose [extracellular space] -> ADP [cytosol] + H+ [cytosol] + Phosphate [cytosol] + D-Ribose [cytosol] | several | 3.6.3.17 | (rbsC [Mfl666] and Mfl667) and Mfl669 and Mfl668 | -
L-serine transport in via proton symport | H+ [extracellular space] + L-Serine [extracellular space] -> H+ [cytosol] + L-Serine [cytosol] | several | - | Mfl605 or (Mfl183 and Mfl184) | -
spermidine transport via ABC system | ATP [cytosol] + H2O [cytosol] + Spermidine [extracellular space] -> ADP [cytosol] + H+ [cytosol] + Phosphate [cytosol] + Spermidine [cytosol] | several | 3.6.3.31 | Mfl509 and potB [Mfl510] and Mfl511 | -
sucrose transport via PEP:Pyr PTS | Phosphoenolpyruvate [cytosol] + Sucrose [extracellular space] -> Pyruvate [cytosol] + Sucrose 6-phosphate [cytosol] | several | - | (Mfl516 and Mfl527) or (Mfl519 and Mfl565) | -
Thiamine transport via ABC system | ATP [cytosol] + H2O [cytosol] + Thiamin [extracellular space] -> ADP [cytosol] + H+ [cytosol] + Phosphate [cytosol] + Thiamin [cytosol] | several | - | - | -
Thymidine transport via diffusion | Thymidine [cytosol] <-> Thymidine [extracellular space] | several | - | - | -
trehalose transport via PEP:Pyr PTS | Phosphoenolpyruvate [cytosol] + Trehalose [extracellular space] -> Pyruvate [cytosol] + alpha,alpha'-Trehalose 6-phosphate [cytosol] | several | 2.7.1.69 | Mfl500 and Mfl431 and Mfl426 and Mfl519 and Mfl565 | -
L-tryptophan transport in via proton symport | H+ [extracellular space] + L-Tryptophan [extracellular space] -> H+ [cytosol] + L-Tryptophan [cytosol] | several | - | Mfl605 or (Mfl183 and Mfl184) | -
tyrosine peroxisomal transport via proton symport | H+ [cytosol] + L-Tyrosine [cytosol] <-> H+ [extracellular space] + L-Tyrosine [extracellular space] | several | - | Mfl605 or (Mfl183 and Mfl184) | -
Uracil transport in via proton symport | H+ [extracellular space] + Uracil [extracellular space] <-> H+ [cytosol] + Uracil [cytosol] | several | - | nox [Mfl653] or Mfl413 or Mfl658 | -
L-valine transport in via proton symport | H+ [extracellular space] + L-Valine [extracellular space] -> H+ [cytosol] + L-Valine [cytosol] | several | - | Mfl605 or (Mfl183 and Mfl184) | -
xanthine reversible transport | Xanthine [extracellular space] <-> Xanthine [cytosol] | several | - | Mfl413 or Mfl658 | -
Acetaldehyde transport | Acetaldehyde [extracellular space] <-> Acetaldehyde [cytosol] | several | - | - | -
Guanosine transport | Guanosine [extracellular space] <-> Guanosine [cytosol] | several | - | - | -
Lipoate transport | Lipoate [extracellular space] <-> Lipoate [cytosol] | several | - | - | -
1-pyrroline-5-carboxylate transport | 1-Pyrroline-5-carboxylate [cytosol] <-> 1-pyrroline-5-carboxylate [extracellular space] | several | - | - | -

Genes: nox, Mfl413, Mfl658, Mfl605, Mfl183, Mfl184, ulaA, Mfl565, Mfl094, Mfl095, Mfl096, dppF, Mfl098, Mfl061, Mfl086, fruA, Mfl519, Mfl187, ptsG_1, Mfl652, ugpE, Mfl023, ugpC, ugpA, Mfl378, degV, P29, Mfl571, Mfl664, Mfl509, potB, Mfl511, Mfl576, rbsC, Mfl667, Mfl669, Mfl668, Mfl516, Mfl527, Mfl500, Mfl431, Mfl426

Subsystem: Transport